Tyrosine metabolism in Streptococcus pneumoniae PCS8106
Subsystem of AGORA2 Streptococcus pneumoniae PCS8106, a genome-scale metabolic model of Streptococcus pneumoniae PCS8106, version 2.01. It holds 3 reactions and 5 genes.

- NAD+ + Prephenate -> 3-(4-hydroxyphenyl)pyruvate + CO2 + NADH in the cytosol. prephenate dehydrogenase (EC 1.3.1.12), encoded by 1159081.3.326_15.peg.
- 2-Oxoglutarate + L-tyrosine <-> 3-(4-hydroxyphenyl)pyruvate + L-glutamate in the cytosol. Tyrosine Transaminase (EC 2.6.1.1, 2.6.1.5, 2.6.1.57, 2.6.1.9), encoded by 1159081.3.1792_18.peg or 1159081.3.975_21.peg or 1159081.3.997_21.peg.
- NADP+ + Prephenate -> 3-(4-hydroxyphenyl)pyruvate + CO2 + NADPH in the cytosol. PrephenateNADP+ oxidoreductase(decarboxylating) (EC 1.3.1.13), encoded by PCS8106_RS04905.

Genes: 1159081.3.326_15.peg, PCS8106_RS04905, 1159081.3.1792_18.peg, 1159081.3.975_21.peg, 1159081.3.997_21.peg